# Cardiolipin Biosynthesis CL(14:0/18:4(6Z,9Z,12Z,15Z)/18:0/20:4(5Z,8Z,11Z,14Z)) (SMP0201334)

Organism: Homo sapiens
Category: Metabolite Pathway / Metabolic

## Summary
Cardiolipin (CL) is an important component of the inner mitochondrial membrane where it constitutes about 20% of the total lipid composition. It is essential for the optimal function of numerous enzymes that are involved in mitochondrial energy metabolism (Wikipedia). Cardiolipin biosynthesis occurs mainly in the mitochondria, but there also exists an alternative synthesis route for CDP-diacylglycerol that takes place in the endoplasmic reticulum. This second route may supplement this pathway. All membrane-localized enzymes are coloured dark green in the image. First, dihydroxyacetone phosphate (or glycerone phosphate) from glycolysis is used by the cytosolic enzyme glycerol-3-phosphate dehydrogenase [NAD(+)] to synthesize sn-glycerol 3-phosphate. Second, the mitochondrial outer membrane enzyme glycerol-3-phosphate acyltransferase esterifies an acyl-group to the sn-1 position of sn-glycerol 3-phosphate to form 1-acyl-sn-glycerol 3-phosphate (lysophosphatidic acid or LPA). Third, the enzyme 1-acyl-sn-glycerol-3-phosphate acyltransferase converts LPA into phosphatidic acid (PA or 1,2-diacyl-sn-glycerol 3-phosphate) by esterifying an acyl-group to the sn-2 position of the glycerol backbone. PA is then transferred to the inner mitochondrial membrane to continue cardiolipin synthesis. Fourth, magnesium-dependent phosphatidate cytidylyltransferase catalyzes the conversion of PA into CDP-diacylglycerol. Fifth, CDP-diacylglycerol--glycerol-3-phosphate 3-phosphatidyltransferase synthesizes phosphatidylglycerophosphate (PGP). Sixth, phosphatidylglycerophosphatase and protein-tyrosine phosphatase dephosphorylates PGP to form phosphatidylglycerol (PG). Last, cardiolipin synthase catalyzes the synthesis of cardiolipin by transferring a phosphatidyl group from a second CDP-diacylglycerol to PG. It requires a divalent metal cation cofactor.

## Proteins
Glycerol-3-phosphate dehydrogenase [NAD(+)], cytoplasmic (GPD1, P21695); 1-Acyl-sn-glycerol-3-phosphate acyltransferase epsilon (AGPAT5, Q9NUQ2); Phosphatidate cytidylyltransferase 2 (CDS2, O95674); CDP-diacylglycerol--glycerol-3-phosphate 3-phosphatidyltransferase, mitochondrial (PGS1, Q32NB8); Phosphatidylglycerophosphatase and protein-tyrosine phosphatase 1 (PTPMT1, Q8WUK0); Cardiolipin synthase (CRLS1, Q9UJA2); Glycerol-3-phosphate acyltransferase

## Genes in the diagram
GPAM

## Metabolites
CDP-DG(18:0/20:4(5Z,8Z,11Z,14Z)); Coenzyme A; Cytidine monophosphate; Cytidine triphosphate; Dihydroxyacetone phosphate; Glycerol 3-phosphate; Hydrogen Ion; LysoPA(14:0/0:0); NAD; NADH; PA(14:0/18:4(6Z,9Z,12Z,15Z)); PG(16:0/16:0); Phosphate; Pyrophosphate; Stearidonoyl-CoA; Tetradecanoyl-CoA ; Water

## Reactions among these elements
1. Dihydroxyacetone phosphate + NADH => Glycerol 3-phosphate + NAD; enzyme: Glycerol-3-phosphate dehydrogenase [NAD(+)], cytoplasmic (GPD1)
2. Tetradecanoyl-CoA  + Glycerol 3-phosphate => Coenzyme A + LysoPA(14:0/0:0); enzyme: Glycerol-3-phosphate acyltransferase (GPAM), glycerol-3-phosphate acyltransferase
3. LysoPA(14:0/0:0) + Stearidonoyl-CoA => Coenzyme A + PA(14:0/18:4(6Z,9Z,12Z,15Z)); enzyme: 1-Acyl-sn-glycerol-3-phosphate acyltransferase epsilon

## References
PMID 16678169, PMID 21173190, PMID 22409430, PMID 18238778, PMID 16460752, PMID 24549054, PMID 7772607, PMID 14702039, PMID 17974005